Central Metabolism in an organism or community that the file does not name
Subsystem of iCTH665 (maranasgroup/iCTH669), a genome-scale metabolic model of an organism or community that the file does not name. It holds 3 reactions and 15 genes.
The model file names no subsystems; reactions are grouped by the subsystem or pathway that their identifiers have in BiGG, VMH, KEGG or MetaCyc, so a group may be only a fragment of its pathway.

reaction | equation | compartment | EC | gene rule | PMID
PPDK: Pyruvate,phosphate dikinase | AMP_c + H plus c + Phosphoenolpyruvate_c + PPi_c ⇌ ATP_c + Phosphate_c + Pyruvate_c | cytosol | 2.7.9.1 | GenBank_pyruvate,_phosphate_dikinase_Clo1313_0949 | -
POR: Pyruvate-ferredoxin oxidoreductase | CoA_c + 2 Oxidizedferredoxin_c + Pyruvate_c → Acetyl CoA c + CO2_c + 2 Reducedferredoxin_c + H plus c | cytosol | 1.2.7.1, 1.2.7.- | GenBank_pyruvate_flavodoxin/ferredoxin_oxidoreductase_domain_protein_Clo1313_0022 or GenBank_pyruvate_flavodoxin/ferredoxin_oxidoreductase_domain_protein_Clo1313_0384 or GenBank_pyruvate_ferredoxin/flavodoxin_oxidoreductase_Clo1313_0673 or GenBank_thiamine_pyrophosphate_TPP__binding_domain__containing_protein_Clo1313_0023 or GenBank_thiamine_pyrophosphate_TPP__binding_domain__containing_protein_Clo1313_0385 or GenBank_pyruvate_ferredoxin/flavodoxin_oxidoreductase,_delta_subunit_Clo1313_0021 or GenBank_pyruvate_ferredoxin/flavodoxin_oxidoreductase,_delta_subunit_Clo1313_0383 or GenBank_pyruvate/ketoisovalerate_oxidoreductase,_gamma_subunit_Clo1313_0020 or GenBank_pyruvate/ketoisovalerate_oxidoreductase,_gamma_subunit_Clo1313_0382 or GenBank_pyruvate_flavodoxin/ferredoxin_oxidoreductase_domain_protein_Clo1313_1354 or GenBank_Pyruvate/ketoisovalerate_oxidoreductase,_catalytic_domain_Clo1313_1356 | -
13PPDH: 1,3-propanediol dehydrogenase | 3 Hydroxypropanal c + H plus c + NADH_c → 1 3 Propanediol c + NAD_c | cytosol | 1.1.1.202 | GenBank_iron__containing_alcohol_dehydrogenase_Clo1313_1827 or GenBank_iron__containing_alcohol_dehydrogenase_Clo1313_1798 or GenBank_iron__containing_alcohol_dehydrogenase_Clo1313_2130 | -

Genes: GenBank_pyruvate,_phosphate_dikinase_Clo1313_0949, GenBank_pyruvate_flavodoxin/ferredoxin_oxidoreductase_domain_protein_Clo1313_0022, GenBank_pyruvate_flavodoxin/ferredoxin_oxidoreductase_domain_protein_Clo1313_0384, GenBank_pyruvate_ferredoxin/flavodoxin_oxidoreductase_Clo1313_0673, GenBank_thiamine_pyrophosphate_TPP__binding_domain__containing_protein_Clo1313_0023, GenBank_thiamine_pyrophosphate_TPP__binding_domain__containing_protein_Clo1313_0385, GenBank_pyruvate_ferredoxin/flavodoxin_oxidoreductase,_delta_subunit_Clo1313_0021, GenBank_pyruvate_ferredoxin/flavodoxin_oxidoreductase,_delta_subunit_Clo1313_0383, GenBank_pyruvate/ketoisovalerate_oxidoreductase,_gamma_subunit_Clo1313_0020, GenBank_pyruvate/ketoisovalerate_oxidoreductase,_gamma_subunit_Clo1313_0382, GenBank_pyruvate_flavodoxin/ferredoxin_oxidoreductase_domain_protein_Clo1313_1354, GenBank_Pyruvate/ketoisovalerate_oxidoreductase,_catalytic_domain_Clo1313_1356, GenBank_iron__containing_alcohol_dehydrogenase_Clo1313_1827, GenBank_iron__containing_alcohol_dehydrogenase_Clo1313_1798, GenBank_iron__containing_alcohol_dehydrogenase_Clo1313_2130